One subsystem of 487514.18 (emmamglass/ProbioticsAndWomensHealth), a genome-scale metabolic model of Mycobacterium kyorinense: 27 reactions and 82 genes.
The model file names no subsystems; reactions are grouped by the subsystem or pathway that their identifiers have in BiGG, VMH, KEGG or MetaCyc, so a group may be only a fragment of its pathway.
The model names genes by KEGG entries, such as kal:KALB_1990. These are probably homologs, not this organism's own genes.

reaction | equation | compartment | EC | gene rule | PMID
ATP:alpha-D-glucose 6-phosphotransferase | ALPHA-D-GLUCOSE + ATP ⇌ ADP + 6-O-phosphonato-alpha-D-glucopyranose + H+ | cytosol | 2.7.1.1, 2.7.1.2 | kal:KALB_1990 or mcx:BN42_20394 | -
RXN-6182 | 6-O-phosphonato-alpha-D-glucopyranose ⇌ 6-O-phosphonato-beta-D-fructofuranose | cytosol | 5.3.1.9 | plab:C6361_13805 or sgs:AVL59_23460 or sniv:SFSGTM_15350 or mnv:MNVI_08000 | -
D-fructose 1,6-diphosphatase | H2O + 1,6-di-O-phosphonato-beta-D-fructofuranose ⇌ Phosphate + 6-O-phosphonato-beta-D-fructofuranose | cytosol | 3.1.3.11 | mxe:MYXE_13950 | -
6-phosphofructokinase | ATP + 6-O-phosphonato-beta-D-fructofuranose ⇌ ADP + H+ + 1,6-di-O-phosphonato-beta-D-fructofuranose | cytosol | 2.7.1.11 | mnv:MNVI_31080 | -
1,6-Diphosphofructose aldolase | 1,6-di-O-phosphonato-beta-D-fructofuranose ⇌ Glycerone-phosphate + Glyceraldehyde3-phosphate | cytosol | 4.1.2.13 | mxe:MYXE_07230 or mnv:MNVI_21420 | -
Triosephosphate Isomerase | Glyceraldehyde3-phosphate ⇌ Glycerone-phosphate | cytosol | 5.3.1.1 | mxe:MYXE_28890 or salr:FQU85_08820 | -
3-phosphoglyceraldehyde dehydrogenase | NAD + Phosphate + Glyceraldehyde3-phosphate ⇌ NADH + H+ + 1,3-Bisphospho-D-glycerate | cytosol | 1.2.1.12, 1.2.1.59 | mul:MUL_1828 | -
3-PGK | ATP + 3-Phosphoglycerate ⇌ 1,3-Bisphospho-D-glycerate + ADP | cytosol | 2.7.2.3 | mphl:MPHLCCUG_02906 | -
2-Phospho-D-glycerate 2,3-phosphomutase | 3-Phosphoglycerate ⇌ 2-Phospho-D-glycerate | cytosol | 5.4.2.1, 5.4.2.11, 5.4.2.12 | kyr:CVV65_05010 or mbry:B1812_20140 or mph:MLP_17010 or msg:MSMEI_6172 or rge:RGE_44310 or mnv:MNVI_22940 or nmu:Nmul_A0422 | -
14-3-2-protein | 2-Phospho-D-glycerate ⇌ H2O + Phosphoenolpyruvate | cytosol | 4.2.1.11 | mfj:MFLOJ_46810 or mxe:MYXE_32960 | -
ATP:pyruvate 2-O-phosphotransferase | ADP + Phosphoenolpyruvate + H+ ⇌ ATP + Pyruvate | cytosol | 2.7.1.40 | mxe:MYXE_27470 or mlp:MLM_2537 | -
pyruvate dehydrogenase E1 component alpha subunit | Pyruvate + TPP + H+ → CO2 + 2-Hydroxyethyl-ThPP | cytosol | 1.2.4.1, 2.2.1.6, 4.1.1.1 | mgro:FZ046_12865 or mxe:MYXE_39350 or mav:MAV_2196 or mnv:MNVI_02160 or mnv:MNVI_19820 or mxe:MYXE_33970 or msa:Mycsm_04004 or mnv:MNVI_11950 or mxe:MYXE_33960 or mnv:MNVI_02150 or mnv:MNVI_40670 | -
2-(alpha-Hydroxyethyl)thiamine diphosphate:lipoamide | Lipoamide + 2-Hydroxyethyl-ThPP ⇌ TPP + S-Acetyldihydrolipoamide | cytosol | 1.2.4.1 | mav:MAV_2196 or mnv:MNVI_02160 or mnv:MNVI_02150 | -
DIHYDLIPACETRANS-RXN | Acetyl-CoA + Dihydrolipoamide ⇌ CoA + S-Acetyldihydrolipoamide | cytosol | 2.3.1.12 | dor:Desor_4331 or mxe:MYXE_17730 | -
pyruvate synthase | CoA + Pyruvate + 2 Oxidizedferredoxin ⇌ CO2 + Acetyl-CoA + H+ + 2 Reducedferredoxin | cytosol | 1.2.7.-, 1.2.7.1 | mnv:MNVI_01700 or mnv:MNVI_01690 | -
Gtp:Oxaloacetate Carboxy-Lyase (Adding Gtp;Phosphoenolpyruvate-Forming) | Oxaloacetate + GTP ⇌ CO2 + GDP + Phosphoenolpyruvate | cytosol | 4.1.1.32 | mnv:MNVI_19310 | -
ALCOHOL-DEHYDROG-RXN | Ethanol + NAD ⇌ NADH + H+ + Acetaldehyde | cytosol | 1.1.1.1, 1.1.1.71 | mdr:MDOR_25280 or mnv:MNVI_44860 or mnv:MNVI_18990 or mpa:MAP_1613c or mxe:MYXE_06840 or gpo:GPOL_c28920 or hya:HY04AAS1_1631 or nco:AAW31_04245 or mxe:MYXE_28270 or rha:RHA1_ro01205 or rpb:RPB_1148 or toy:FO059_07865 or mnv:MNVI_18740 or mit:OCO_26870 | -
Aldehyde Dehydrogenase, Putative (Aldh) | H2O + NAD + Acetaldehyde ⇌ NADH + Acetate + 2 H+ | cytosol | 1.2.1.3, 1.2.1.5 | myv:G155_01255 or mxe:MYXE_37550 or mdu:MDUV_09510 or myo:OEM_15090 or mxe:MYXE_47590 or mchi:AN480_09790 or mkn:MKAN_09825 or mxe:MYXE_06920 or bxe:Bxe_A0172 or mjl:Mjls_4776 or mnv:MNVI_19690 or mmi:MMAR_4322 | -
Aldehyde Dehydrogenase, Putative / Antiquitin, Putative | H2O + NADP + Acetaldehyde ⇌ NADPH + Acetate + 2 H+ | cytosol | 1.2.1.3, 1.2.1.4, 1.2.1.5 | mxe:MYXE_43410 | -
Acetyl-Coa Synthetase | ATP + CoA + Acetate → PPi + AMP + Acetyl-CoA + H+ | cytosol | 6.2.1.1 | lok:Loa_02491 or msv:Mesil_1587 or abf:AMK58_23185 or mtai:Mtai_v1c16740 or mnv:MNVI_13570 | -
Enzyme N6-(Dihydrolipoyl)Lysine:Nad+ Oxidoreductase; Dihydrolipoyl Dehydrogenase | Dihydrolipoamide-E + NAD ⇌ Enzyme N6-(lipoyl)lysine + NADH + H+ | cytosol | 1.8.1.4 | pkc:PKB_2851 or abae:CL176_03720 or des:DSOUD_2790 or cthm:CFE_2278 or saga:M5M_00180 or mao:MAP4_4072 | -
Phosphoglucomutase | Glucose-1-phosphate ⇌ D-glucose-6-phosphate | cytosol | 5.4.2.2, 5.4.2.5 | salx:SALLE_v1c03860 or mnv:MNVI_30270 | -
Glucose-6-Phosphate Isomerase | D-glucose-6-phosphate ⇌ beta-D-Glucose 6-phosphate | cytosol | 5.1.3.15, 5.3.1.9 | plab:C6361_13805 or sgs:AVL59_23460 or sniv:SFSGTM_15350 or mnv:MNVI_08000 | -
Glucokinase | beta-D-Glucose + ATP ⇌ beta-D-Glucose 6-phosphate + ADP + H+ | cytosol | 2.7.1.1, 2.7.1.2 | kal:KALB_1990 or mcx:BN42_20394 | -
Glucose-6-Phosphate Isomerase | beta-D-Glucose 6-phosphate ⇌ D-fructose-6-phosphate | cytosol | 5.3.1.9 | plab:C6361_13805 or sgs:AVL59_23460 or sniv:SFSGTM_15350 or mnv:MNVI_08000 | -
Aldose 1-epimerase | D-Glucose ⇌ beta-D-Glucose | cytosol | 5.1.3.3 | mnv:MNVI_21270 | -
Itp:Oxaloacetate Carboxy-Lyase (Adding Itp; Phosphoenolpyruvate-Forming) | Oxaloacetate + ITP → CO2 + Phosphoenolpyruvate + IDP | cytosol | 4.1.1.32 | mnv:MNVI_19310 | -

Subsystem: Glycolysis / Gluconeogenesis